AGORA2 Escherichia coli O10K5LH4 str ATCC 23506: Folate metabolism
Organism: Escherichia coli O10K5LH4 str ATCC 23506
29 reactions and 33 genes.

- chorismate + L-glutamine → 4-amino-4-deoxychorismate + L-glutamate in the cytosol. 4-amino-4-deoxychorismate synthase (EC 2.6.1.85), encoded by 1246623.3.3267_21.peg or 1246623.3.406_22.peg.
- 4-amino-4-deoxychorismate → 4-Aminobenzoate + proton + Pyruvate in the cytosol. 4-aminobenzoate synthase (EC 4.1.3.38), encoded by 1246623.3.831.peg.
- 2-Amino-4-hydroxy-6-hydroxymethyl-7,8-dihydropteridine + 4-Aminobenzoate → Dihydropteroate + Water in the cytosol. dihydropteroate synthase (EC 2.5.1.15), encoded by (WP_000764731.1 or ECK5_RS12405) or WP_000445231.1.
- ATP + Dihydropteroate + L-glutamate → ADP + 7,8-Dihydrofolate + proton + hydrogenphosphate in the cytosol. dihydrofolate synthase (EC 6.3.2.12), encoded by 1246623.3.1400_11_19.peg.
- 7,8-Dihydrofolate + Nicotinamide adenine dinucleotide phosphate ⇌ Folate + Nicotinamide adenine dinucleotide phosphate - reduced in the cytosol. dihydrofolate reductase (EC 1.5.1.3), encoded by ECK5_RS11110 or (ECK5_RS07305 or WP_000624375.1).
- 7,8-Dihydrofolate + proton + Nicotinamide adenine dinucleotide phosphate - reduced ⇌ Nicotinamide adenine dinucleotide phosphate + 5,6,7,8-Tetrahydrofolate in the cytosol. Dihydrofolate Reductase (EC 1.5.1.3), encoded by 1246623.3.3423_12.peg.
- 5-formyltetrahydrofolate(2-) + L-glutamate ⇌ proton + N-Formyl-L-glutamate + 5,6,7,8-Tetrahydrofolate in the cytosol. 5-Formyltetrahydrofolate:L-glutamate N-formiminotransferase, encoded by ECK5_RS14220 or WP_000004473.1.
- ATP + L-glutamate + 5,6,7,8-Tetrahydrofolate → ADP + proton + hydrogenphosphate + Tetrahydrofolyl-[Glu](2) in the cytosol. TetrahydrofolateL-glutamate gamma-ligase (ADP-forming) (EC 6.3.2.17), encoded by 1246623.3.1400_11_19.peg.
- 5-Formiminotetrahydrofolate + L-glutamate ⇌ N-Formimidoyl-L-glutamate + proton + 5,6,7,8-Tetrahydrofolate in the cytosol. Glutamate formiminotransferase (EC 2.1.2.5) @ Glutamate formyltransferase, encoded by WP_000004473.1 or ECK5_RS14220.
- Glycine + Nicotinamide adenine dinucleotide + 5,6,7,8-Tetrahydrofolate → Carbon dioxide + 5,10-Methylenetetrahydrofolate + Nicotinamide adenine dinucleotide - reduced + Ammonium in the cytosol. Glycine Cleavage System (EC 2.1.2.10), encoded by WP_001028612.1 or ECK5_RS17405.
- 5-Methyltetrahydrofolate + Nicotinamide adenine dinucleotide phosphate ⇌ 2 proton + 5,10-Methylenetetrahydrofolate + Nicotinamide adenine dinucleotide phosphate - reduced in the cytosol. methylenetetrahydrofolate reductase NADPH2 (EC 1.5.1.20), encoded by ECK5_RS04250 or WP_001702931.1.
- 5,10-Methylenetetrahydrofolate + Nicotinamide adenine dinucleotide phosphate ⇌ 5,10-Methenyltetrahydrofolate + Nicotinamide adenine dinucleotide phosphate - reduced in the cytosol. Methylenetetrahydrofolate Dehydrogenase (NADP) (EC 1.5.1.5), encoded by ECK5_RS18500 and ECK5_RS18500.
- 5-formyltetrahydrofolate(2-) + proton ⇌ Water + 5,10-Methenyltetrahydrofolate in the cytosol. aminomethyltransferase, encoded by WP_001028612.1 or ECK5_RS17405.
- Water + 5,10-Methenyltetrahydrofolate ⇌ 10-Formyltetrahydrofolate + proton in the cytosol. Methenyltetrahydrofolate Cyclohydrolase (EC 3.5.4.9), encoded by ECK5_RS18500 and ECK5_RS18500.
- 10-Formyltetrahydrofolate + ATP + 4 L-glutamate → 10-formyltetrahydrofolate-[Glu](5) + ADP + 3 Water + proton + hydrogenphosphate in the cytosol. Folylpolyglutamate Synthetase (10Fthf) (EC 6.3.2.17), encoded by ECK5_RS16610 and ECK5_RS16610.
- 10-Formyltetrahydrofolate + Water → Formate + proton + 5,6,7,8-Tetrahydrofolate in the cytosol. formyltetrahydrofolate deformylase (EC 3.5.1.10), encoded by WP_000555857.1 or ECK5_RS08790.
- N2-Formyl-N1-(5-phospho-D-ribosyl)glycinamide + 2 proton + 5,6,7,8-Tetrahydrofolate ⇌ N1-(5-Phospho-D-ribosyl)glycinamide + Water + 5,10-Methenyltetrahydrofolate in the cytosol. rxn03005, encoded by ECK5_RS17405 or WP_001028612.1.
- 2-Amino-4-hydroxy-6-hydroxymethyl-7,8-dihydropteridine diphosphate + 4-Aminobenzoate → Dihydropteroate + Diphosphate in the cytosol. dihydropteroate synthase (EC 2.5.1.15), encoded by 1246623.3.2320.peg.
- 7,8-dihydroneopterin 3-triphosphate(4-) + 3 Water → Dihydroneopterin + 2 proton + 3 hydrogenphosphate in the cytosol. alkaline phosphatase (Dihydroneopterin) (EC 3.1.3.1), encoded by WP_001180888.1 or WP_000814403.1 or ECK5_RS22315.
- Dihydroneopterin → 2-Amino-4-hydroxy-6-hydroxymethyl-7,8-dihydropteridine + glycolaldehyde in the cytosol. dihydroneopterin aldolase (EC 4.1.2.25), encoded by 1246623.3.2900_7.peg.
- 2-Amino-4-hydroxy-6-hydroxymethyl-7,8-dihydropteridine + ATP → 2-Amino-4-hydroxy-6-hydroxymethyl-7,8-dihydropteridine diphosphate + AMP + proton in the cytosol. 2-amino-4-hydroxy-6-hydroxymethyldihydropteridine diphosphokinase (EC 2.7.6.3), encoded by 1246623.3.3326.peg.
- meso-2,6-Diaminoheptanedioate + Water + Nicotinamide adenine dinucleotide phosphate ⇌ proton + L-2-Amino-6-oxopimelate + Nicotinamide adenine dinucleotide phosphate - reduced + Ammonium in the cytosol. Meso-diaminopimelate D-dehydrogenase (EC 1.4.1.16), encoded by 1246623.3.3640.peg.
- 7,8-dihydroneopterin 3-triphosphate(4-) + Water → Dihydroneopterin monophosphate + proton + Diphosphate in the cytosol. Dihydroneopterin triphosphate pyrophosphatase (EC 3.6.1.-), no gene assigned.
- Dihydroneopterin monophosphate + Water → Dihydroneopterin + hydrogenphosphate in the cytosol. Dihydroneopterin monophosphate dephosphorylase (EC 3.6.1.-), no gene assigned.
- 5-formyltetrahydrofolate(2-) + ATP → ADP + 5,10-Methenyltetrahydrofolate + hydrogenphosphate in the cytosol. 5-Formethyltetrahydrofolate Cyclo-Ligase (EC 6.3.3.2), encoded by WP_000192748.1 or ECK5_RS11660.
- GTP + Water → Formamidopyrimidine nucleoside triphosphate in the cytosol. GTP 7, 8-8, 9-Dihydrolase (EC 3.5.4.16), encoded by ECK5_RS15800 or (ECK5_RS01505 or WP_001065718.1).
- Formamidopyrimidine nucleoside triphosphate + Water → 2,5-Diaminopyrimidine nucleoside triphosphate + Formate + proton in the cytosol. Formamidopyrimidine Nucleoside Triphosphate 7, 8-8, 9-Dihydrolase (EC 3.5.4.16), encoded by ECK5_RS15800 or (ECK5_RS01505 or WP_001065718.1).
- 2,5-Diaminopyrimidine nucleoside triphosphate → 2,5-Diamino-6-(5-triphosphoryl-3,4-trihydroxy-2-oxopentyl)- amino-4-oxopyrimidine in the cytosol. GTP 7, 8-8, 9-Dihydrolase (EC 3.5.4.16), encoded by ECK5_RS15800 or (WP_001065718.1 or ECK5_RS01505).
- 7,8-dihydroneopterin 3-triphosphate(4-) + Water → 2,5-Diamino-6-(5-triphosphoryl-3,4-trihydroxy-2-oxopentyl)- amino-4-oxopyrimidine in the cytosol. 2-Amino-4-Hydroxy-6- (Erythro-1, 2, 3-Trihydroxypropyl) Dihydropteridine Triphosphate 7, 8-8, 9-Dihydrolase (EC 3.5.4.16), encoded by ECK5_RS15800 or (ECK5_RS01505 or WP_001065718.1).

Genes: ECK5_RS14220, WP_000004473.1, 1246623.3.831.peg, 1246623.3.3267_21.peg, 1246623.3.406_22.peg, WP_001180888.1, WP_000814403.1, ECK5_RS22315, 1246623.3.3640.peg, ECK5_RS11110, ECK5_RS07305, WP_000624375.1, 1246623.3.3423_12.peg, 1246623.3.1400_11_19.peg, 1246623.3.2900_7.peg, WP_000764731.1, ECK5_RS12405, WP_000445231.1, 1246623.3.2320.peg, WP_001028612.1, ECK5_RS17405, ECK5_RS16610, WP_000192748.1, ECK5_RS11660, WP_000555857.1, ECK5_RS08790, 1246623.3.3326.peg, ECK5_RS04250, WP_001702931.1, ECK5_RS18500, ECK5_RS15800, ECK5_RS01505, WP_001065718.1